One subsystem of EMBL GEMs Erysipelatoclostridium ramosum DSM 1402, a genome-scale metabolic model of Erysipelatoclostridium ramosum DSM 1402: 13 reactions and 17 genes.
The model file names no subsystems; reactions are grouped by the subsystem or pathway that their identifiers have in BiGG, VMH, KEGG or MetaCyc, so a group may be only a fragment of its pathway.

1. Alanyl aminopeptidase (cys-gly), EC 3.4.13.18
   Cys-Gly + H2O → L-Cysteine + Glycine  (cytosol)
   Genes: WP_003538202.1 or WP_003538701.1 or WP_022008112.1

2. Cysteine synthase  Thiosulfate, EC 2.5.1.47, 2.5.1.49, 4.2.99.8
   O-Acetyl-L-serine + Reduced thioredoxin + Thiosulfate ⇌ Acetate + L-Cysteine + H+ + Sulfite + Oxidized thioredoxin  (cytosol)
   Genes: cysK [WP_008792938_1]

3. Cysteine Desulfhydrase, EC 4.4.1.8
   L-Cysteine + H2O → Hydrogen sulfide + Ammonium + Pyruvate  (cytosol)
   Genes: WP_003535429.1 or WP_003538727.1 or I6I62_RS11180 [WP_009008652_1]

4. Cysteine synthase, EC 2.5.1.65
   O-Acetyl-L-serine + Hydrogen sulfide → Acetate + L-Cysteine + H+  (cytosol)
   Genes: WP_003537783.1 or I6I62_RS07620 [WP_003537790_1] or cysK [WP_008792938_1]

5. Cysteine desulfurase
   L-Cysteine → L-Alanine + Sulfur  (cytosol)
   Genes: WP_003538202.1

6. Cysteine transaminase, EC 2.6.1.3
   2-Oxoglutarate + L-Cysteine ⇌ L-Glutamate + Mercaptopyruvate  (cytosol)
   Genes: I6I62_RS08205 [WP_003534445_1]

7. Cysteine synthase, EC 2.5.1.47, 2.5.1.65
   O-Acetyl-L-serine + Hydrogen sulfide → Acetate + L-Cysteine  (cytosol)
   Genes: cysK [WP_008792938_1]

8. Sulfate adenyltransferase, EC 2.7.7.4
   ATP + GTP + H2O + Sulfate → Adenosine 5'-phosphosulfate + GDP + Phosphate + Diphosphate  (cytosol)
   Genes: tuf [WP_003539660_1]

9. Adenylyl-sulfate kinase, EC 2.7.1.25
   Adenosine 5'-phosphosulfate + ATP → ADP + H+ + 3'-Phosphoadenylyl sulfate  (cytosol)
   Genes: WP_003536454.1

10. Phosphoadenylyl-sulfate reductase (thioredoxin), EC 1.8.4.8
   3'-Phosphoadenylyl sulfate + Reduced thioredoxin → 2 H+ + Adenosine 3',5'-bisphosphate + Sulfite + Oxidized thioredoxin  (cytosol)
   Genes: trxA [WP_003536100_1] or I6I62_RS10475 [WP_008792168_1]

11. 3',5'-bisphosphate nucleotidase, EC 3.1.3.7
   H2O + Adenosine 3',5'-bisphosphate → AMP + Phosphate  (cytosol)

12. Serine O-acetyltransferase, EC 2.3.1.30
   Acetyl-CoA + L-Serine ⇌ O-Acetyl-L-serine + CoA  (cytosol)
   Genes: epsC [WP_003534820_1] or I6I62_RS05930 [WP_003538201_1]

13. O-acetyl-L-serine sulfhydrylase, EC 2.5.1.47
   O-Acetyl-L-serine + Thiosulfate → Acetate + S-Sulfo-L-cysteine  (cytosol)
   Genes: rho [WP_003535540_1] or cysK [WP_008792938_1]

Genes: WP_003536454.1, cysK, WP_003538202.1, WP_003538701.1, WP_022008112.1, WP_003535429.1, WP_003538727.1, I6I62_RS11180, WP_003537783.1, I6I62_RS07620, I6I62_RS08205, trxA, I6I62_RS10475, tuf, epsC, I6I62_RS05930, rho

Subsystem: Cysteine Metabolism